One subsystem of AzL2_transposed_filled_constrained (YahyaFarooqi/AntiGEM), a genome-scale metabolic model of Bacillus subtilis subsp. subtilis str. 168: 17 reactions and 10 genes.
The model file names no subsystems; reactions are grouped by the subsystem or pathway that their identifiers have in BiGG, VMH, KEGG or MetaCyc, so a group may be only a fragment of its pathway.

1. Acetyl-CoA C-acyltransferase (butanoyl-CoA) (r), EC 2.3.1.9, 2.3.1.16
   Acetyl-CoA + Butanoyl-CoA => 3-Oxohexanoyl-CoA + CoA  (cytosol)
   Genes: fadA

2. 3-hydroxyacyl-CoA dehydrogenase (3-oxohexanoyl-CoA), EC 1.1.1.35, 1.1.1.211
   3-Oxohexanoyl-CoA + H+ + NADH => (S)-3-Hydroxyhexanoyl-CoA + NAD+  (cytosol)
   Genes: fadN

3. 3-hydroxyacyl-CoA dehydratase (3-hydroxyhexanoyl-CoA), EC 4.2.1.17, 4.2.1.74
   (S)-3-Hydroxyhexanoyl-CoA => H2O + Trans-Hex-2-enoyl-CoA  (cytosol)
   Genes: fadB or ldeF

4. Acetyl-CoA C-acyltransferase (hexanoyl-CoA) (r), EC 2.3.1.9
   Acetyl-CoA + Hexanoyl-CoA (n-C6:0CoA) => 3-Oxooctanoyl-CoA + CoA  (cytosol)
   Genes: fadA

5. 3-hydroxyacyl-CoA dehydrogenase (3-oxooctanoyl-CoA), EC 1.1.1.35, 1.1.1.211
   3-Oxooctanoyl-CoA + H+ + NADH => (S)-3-Hydroxyoctanoyl-CoA + NAD+  (cytosol)
   Genes: fadN

6. 3-hydroxyacyl-CoA dehydratase (3-hydroxyoctanoyl-CoA), EC 4.2.1.17, 4.2.1.74
   (S)-3-Hydroxyoctanoyl-CoA => H2O + Trans-Oct-2-enoyl-CoA  (cytosol)
   Genes: ldeF or fadB

7. Acetyl-CoA C-acyltransferase (octanoyl-CoA) (r), EC 2.3.1.9, 2.3.1.16
   Acetyl-CoA + Octanoyl-CoA (n-C8:0CoA) => 3-Oxodecanoyl-CoA + CoA  (cytosol)
   Genes: fadA

8. 3-hydroxyacyl-CoA dehydrogenase (3-oxodecanoyl-CoA), EC 1.1.1.35, 1.1.1.211
   3-Oxodecanoyl-CoA + H+ + NADH => (S)-3-Hydroxydecanoyl-CoA + NAD+  (cytosol)
   Genes: fadN

9. 3-hydroxyacyl-CoA dehydratase (3-hydroxydecanoyl-CoA), EC 4.2.1.17, 4.2.1.74
   (S)-3-Hydroxydecanoyl-CoA => Trans-Dec-2-enoyl-CoA + H2O  (cytosol)
   Genes: ldeF or fadB

10. Acetyl-CoA C-acyltransferase (tetradecanoyl-CoA) (r), EC 2.3.1.9, 2.3.1.16, 2.3.1.155
   Acetyl-CoA + Tetradecanoyl-CoA (n-C14:0CoA) => 3-Oxohexadecanoyl-CoA + CoA  (cytosol)
   Genes: fadA

11. 3-hydroxyacyl-CoA dehydrogenase (3-oxohexadecanoyl-CoA), EC 1.1.1.35, 1.1.1.211
   3-Oxohexadecanoyl-CoA + H+ + NADH => (S)-3-Hydroxyhexadecanoyl-CoA + NAD+  (cytosol)
   Genes: fadN

12. 3-hydroxyacyl-CoA dehydratase (3-hydroxyhexadecanoyl-CoA), EC 4.2.1.17, 4.2.1.74
   (S)-3-Hydroxyhexadecanoyl-CoA => H2O + Trans-Hexadec-2-enoyl-CoA  (cytosol)
   Genes: ldeF or fadB

13. Acetyl-CoA C-acetyltransferase, EC 2.3.1.9
   2 Acetyl-CoA => Acetoacetyl-CoA + CoA  (cytosol)
   Genes: mmgA

14. Acetyl-CoA carboxylase, EC 6.4.1.2
   Acetyl-CoA + ATP + Bicarbonate => ADP + H+ + Malonyl CoA + Phosphate  (cytosol)
   Genes: accA and accD and accB and accC and birA

15. 3-hydroxyacyl-CoA dehydrogenase (3-oxododecanoyl-CoA), EC 1.1.1.35, 1.1.1.211
   3-Oxododecanoyl-CoA + H+ + NADH => (S)-3-Hydroxydodecanoyl-CoA + NAD+  (cytosol)
   Genes: fadN

16. 3-hydroxyacyl-CoA dehydrogenase (3-oxotetradecanoyl-CoA), EC 1.1.1.35, 1.1.1.211
   3-Oxotetradecanoyl-CoA + H+ + NADH => (S)-3-Hydroxytetradecanoyl-CoA + NAD+  (cytosol)
   Genes: fadN

17. 3-hydroxyacyl-CoA dehydratase (3-hydroxytetradecanoyl-CoA), EC 4.2.1.17, 4.2.1.74
   (S)-3-Hydroxytetradecanoyl-CoA => H2O + Trans-Tetradec-2-enoyl-CoA  (cytosol)
   Genes: ldeF or fadB

Genes: fadA, mmgA, accA, accD, accB, accC, birA, fadN, fadB, ldeF

Subsystem: Membrane Lipid Metabolism